Aminosugar metabolism in Pseudomonas aeruginosa PA21 ST175
Subsystem of AGORA2 Pseudomonas aeruginosa PA21 ST175, a genome-scale metabolic model of Pseudomonas aeruginosa PA21 ST175, version 2.01. It holds 14 reactions and 18 genes.
Reactions are grouped by the subsystem they have in other AGORA2 strains.

1. N-Acyl-D-glucosamine 6-phosphate 2-epimerase (AGPE)
   N-Acyl-D-mannosamine 6-phosphate <=> N-Acyl-D-glucosamine 6-phosphate  (cytoplasm)
   Genes: H123_RS02690

2. Hexosaminidase (AHEXASE3), EC 3.2.1.52
   N,N-diacetylchitobiose + H2O <=> 2 N-acetyl-D-glucosamine  (cytoplasm)
   Genes: WP_003118092.1

3. N-acetylmannosamine 6-phosphate epimerase (AMANAPEr), EC 5.1.3.9
   N-acetyl-D-mannosamine 6-phosphate(2-) <=> N-acetyl-D-glucosamine 6-phosphate(2-)  (cytoplasm)
   Genes: H123_RS02690

4. N-Acetylglucosamine-6-Phosphate Deacetylase (AGDC), EC 3.5.1.25
   N-acetyl-D-glucosamine 6-phosphate(2-) + H2O => Acetate + D-Glucosamine 6-phosphate  (cytoplasm)
   Genes: H123_RS25465 or WP_003104817.1

5. Glucosamine-6-Phosphate Deaminase (G6PDA), EC 3.5.99.6
   D-Glucosamine 6-phosphate + H2O => D-Fructose 6-phosphate + Ammonium  (cytoplasm)
   Genes: H123_RS25460

6. Glutamine-Fructose-6-Phosphate Transaminase (GF6PTA), EC 2.6.1.16
   D-Fructose 6-phosphate + L-glutamine => D-Glucosamine 6-phosphate + L-glutamate  (cytoplasm)
   Genes: 1285581.3.3798.peg

7. CDPglucose 4,6-hydro-lyase (CDPGHL), EC 4.2.1.45
   CDPglucose => CDP-4-dehydro-6-deoxy-D-glucose + H2O  (cytoplasm)
   Genes: H123_RS10035 or WP_003095958.1

8. UDPglucosamine 4-epimerase (G4E)
   UDP-glucosamine <=> UDP-galactosamine  (cytoplasm)
   Genes: WP_003104571.1 or H123_RS26195 or H123_RS27200

9. UDP-N-Acetylglucosamine Diphosphorylase (UAGDP), EC 2.7.7.23
   N-Acetyl-D-glucosamine 1-phosphate + H+ + UTP => Diphosphate + UDP-N-acetyl-alpha-D-glucosamine(2-)  (cytoplasm)
   Genes: 1285581.3.3795_5_4.peg

10. UDP-N-acetylglucosamine 2-epimerase (UAG2E), EC 5.1.3.14
   UDP-N-acetyl-alpha-D-glucosamine(2-) <=> UDP-N-acetyl-D-mannosamine  (cytoplasm)
   Genes: WP_003104575.1 or H123_RS27190

11. UDP-N-acetyl-D-glucosamine 2-epimerase (Hydrolysis) (UAG2EMA), EC 3.2.1.183, 5.1.3.14, 5.1.3.7
   H2O + UDP-N-acetyl-alpha-D-glucosamine(2-) <=> N-acetyl-D-mannosamine + H+ + UDP  (cytoplasm)
   Genes: H123_RS27190 or WP_003104575.1

12. UDP-N-Acetylglucosamine 4-Epimerase (UAG4E), EC 5.1.3.7
   UDP-N-acetyl-alpha-D-glucosamine(2-) <=> UDP-N-acetyl-D-galactosamine(2-)  (cytoplasm)
   Genes: H123_RS27200 or H123_RS26195 or WP_003104571.1

13. UDP-N-acetylglucosamine acyltransferase (UAGAAT), EC 2.3.1.129
   (R)-3-Hydroxytetradecanoyl-[acyl-carrier protein] + UDP-N-acetyl-alpha-D-glucosamine(2-) <=> acyl carrier protein + UDP-3-O-(3-hydroxytetradecanoyl)-N-acetylglucosamine  (cytoplasm)
   Genes: H123_RS04335 or WP_003092373.1

14. UDP-N-acetylglucosamine 1-carboxyvinyltransferase (EC 2.5.1.7) (UAGCVT_r)
   Phosphoenolpyruvate + UDP-N-acetyl-alpha-D-glucosamine(2-) <=> phosphate + UDP-N-acetyl-3-O-(1-carboxyvinyl)-D-glucosamine  (cytoplasm)
   Genes: H123_RS11825 or WP_003094332.1

Genes: H123_RS25465, WP_003104817.1, H123_RS02690, WP_003118092.1, H123_RS10035, WP_003095958.1, WP_003104571.1, H123_RS26195, H123_RS27200, H123_RS25460, 1285581.3.3798.peg, WP_003104575.1, H123_RS27190, H123_RS04335, WP_003092373.1, H123_RS11825, WP_003094332.1, 1285581.3.3795_5_4.peg